# 2-Oxocarboxylic acid metabolism - Tremella mesenterica
KEGG pathway tms01210
Organism: Tremella mesenterica (Eukaryotes > Fungi > Basidiomycetes > Tremellomycetes)
Projected from a reference pathway through KEGG orthologs, so not all of it need apply to this organism.
Class: Pathway map

2-Oxocarboxylic acids, also called 2-oxo acids and alpha-keto acids, are the most elementary set of metabolites that includes pyruvate (2-oxopropanoate), 2-oxobutanoate, oxaloacetate (2-oxosuccinate) and 2-oxoglutarate. This diagram illustrates the architecture of chain extension and modification reaction modules for 2-oxocarboxylic acids. The chain extension module RM001 is a tricarboxylic pathway where acetyl-CoA derived carbon is used to extend the chain length by one. The chain modification modules RM002 (including RM032) and RM033, together with a reductive amination step (RC00006 or RC00036), generate basic and branched-chain amino acids, respectively. The modification module RM030 is used in the biosynthesis of glucosinolates, a class of plant secondary metabolites, for conversion to oxime followed by addition of thio-glucose moiety. Furthermore, the chain extension from 2-oxoadipate to 2-oxosuberate is followed by coenzyme B biosynthesis in methonogenic archaea.

Valine/isoleucine biosynthesis, pyruvate => valine / 2-oxobutanoate => isoleucine (module M00019, complete in this genome)
1) Pyruvate => (S)-2-Acetolactate. (S)-2-Acetolactate + CO2 <=> 2 Pyruvate (R00226, EC 2.2.1.6). Catalysed by acetolactate synthase I/II/III large subunit: TREMEDRAFT_38349; acetolactate synthase I/III small subunit: TREMEDRAFT_57495.
2) (S)-2-Acetolactate <=> 3-Hydroxy-3-methyl-2-oxobutanoic acid (R05071, EC 1.1.1.86). Catalysed by ketol-acid reductoisomerase: TREMEDRAFT_41284.
3) 3-Hydroxy-3-methyl-2-oxobutanoic acid => (R)-2,3-Dihydroxy-3-methylbutanoate. (R)-2,3-Dihydroxy-3-methylbutanoate + NADP+ <=> 3-Hydroxy-3-methyl-2-oxobutanoic acid + NADPH + H+ (R04440, EC 1.1.1.86). Catalysed by ketol-acid reductoisomerase: TREMEDRAFT_41284.
Alternative to steps 2-3: (S)-2-Acetolactate => (R)-2,3-Dihydroxy-3-methylbutanoate. (R)-2,3-Dihydroxy-3-methylbutanoate + NADP+ <=> (S)-2-Acetolactate + NADPH + H+ (R04439, EC 1.1.1.86). Catalysed by ketol-acid reductoisomerase: TREMEDRAFT_41284.
4) (R)-2,3-Dihydroxy-3-methylbutanoate => 3-Methyl-2-oxobutanoic acid. (R)-2,3-Dihydroxy-3-methylbutanoate <=> 3-Methyl-2-oxobutanoic acid + H2O (R04441, EC 4.2.1.9). Catalysed by dihydroxy-acid dehydratase: TREMEDRAFT_39446.
5) 3-Methyl-2-oxobutanoic acid <=> L-Valine. L-Valine + 2-Oxoglutarate <=> 3-Methyl-2-oxobutanoic acid + L-Glutamate (R01214, EC 2.6.1.42). Catalysed by branched-chain amino acid aminotransferase: TREMEDRAFT_26799, TREMEDRAFT_33395.
6) New starting compound: 2-Oxobutanoate => (S)-2-Aceto-2-hydroxybutanoate. Pyruvate + 2-Oxobutanoate <=> (S)-2-Aceto-2-hydroxybutanoate + CO2 (R08648, EC 2.2.1.6). Catalysed by acetolactate synthase I/II/III large subunit: TREMEDRAFT_38349; acetolactate synthase I/III small subunit: TREMEDRAFT_57495.
7) (S)-2-Aceto-2-hydroxybutanoate <=> (R)-3-Hydroxy-3-methyl-2-oxopentanoate (R05069, EC 1.1.1.86). Catalysed by ketol-acid reductoisomerase: TREMEDRAFT_41284.
8) (R)-3-Hydroxy-3-methyl-2-oxopentanoate => (R)-2,3-Dihydroxy-3-methylpentanoate. (R)-2,3-Dihydroxy-3-methylpentanoate + NADP+ <=> (R)-3-Hydroxy-3-methyl-2-oxopentanoate + NADPH + H+ (R05068, EC 1.1.1.86). Catalysed by ketol-acid reductoisomerase: TREMEDRAFT_41284.
9) (R)-2,3-Dihydroxy-3-methylpentanoate => (S)-3-Methyl-2-oxopentanoic acid. (R)-2,3-Dihydroxy-3-methylpentanoate <=> (S)-3-Methyl-2-oxopentanoic acid + H2O (R05070, EC 4.2.1.9). Catalysed by dihydroxy-acid dehydratase: TREMEDRAFT_39446.
10) (S)-3-Methyl-2-oxopentanoic acid <=> L-Isoleucine. L-Isoleucine + 2-Oxoglutarate <=> (S)-3-Methyl-2-oxopentanoic acid + L-Glutamate (R02199, EC 2.6.1.42). Catalysed by branched-chain amino acid aminotransferase: TREMEDRAFT_26799, TREMEDRAFT_33395.

Citrate cycle, first carbon oxidation, oxaloacetate => 2-oxoglutarate (module M00010, complete in this genome)
1) Oxaloacetate + Acetyl-CoA => Citrate. Citrate + CoA <=> Acetyl-CoA + H2O + Oxaloacetate (R00351, EC 2.3.3.1). Catalysed by citrate synthase: TREMEDRAFT_57897.
2) Citrate => Isocitrate. Citrate <=> cis-Aconitate + H2O (R01325, EC 4.2.1.3). Catalysed by aconitate hydratase: TREMEDRAFT_40787. Then: Isocitrate <=> cis-Aconitate + H2O (R01900, EC 4.2.1.3). Catalysed by aconitate hydratase: TREMEDRAFT_40787. Alternatively: Citrate <=> Isocitrate (R01324, EC 4.2.1.3). Catalysed by aconitate hydratase: TREMEDRAFT_40787.
3) Isocitrate => 2-Oxoglutarate. Isocitrate + NADP+ <=> Oxalosuccinate + NADPH + H+ (R01899, EC 1.1.1.42). Catalysed by isocitrate dehydrogenase: TREMEDRAFT_72515. Then: Oxalosuccinate <=> 2-Oxoglutarate + CO2 (R00268, EC 1.1.1.42). Catalysed by isocitrate dehydrogenase: TREMEDRAFT_72515. Alternatively: Isocitrate + NADP+ <=> 2-Oxoglutarate + CO2 + NADPH + H+ (R00267, EC 1.1.1.42). Catalysed by isocitrate dehydrogenase: TREMEDRAFT_72515. Alternatively: Isocitrate + NAD+ <=> 2-Oxoglutarate + CO2 + NADH + H+ (R00709, EC 1.1.1.41). Catalysed by isocitrate dehydrogenase (NAD+): TREMEDRAFT_26712, TREMEDRAFT_42572.

Ornithine biosynthesis, glutamate => ornithine (module M00028, complete in this genome)
1) L-Glutamate => N-Acetyl-L-glutamate. Acetyl-CoA + L-Glutamate <=> CoA + N-Acetyl-L-glutamate (R00259, EC 2.3.1.1). Catalysed by amino-acid N-acetyltransferase: TREMEDRAFT_72843; glutamate N-acetyltransferase / amino-acid N-acetyltransferase: TREMEDRAFT_42406.
2) N-Acetyl-L-glutamate => N-Acetyl-L-glutamate 5-phosphate. ATP + N-Acetyl-L-glutamate <=> ADP + N-Acetyl-L-glutamate 5-phosphate (R02649, EC 2.7.2.8). Catalysed by N-acetyl-gamma-glutamyl-phosphate reductase / acetylglutamate kinase: TREMEDRAFT_41142.
3) N-Acetyl-L-glutamate 5-phosphate => N-Acetyl-L-glutamate 5-semialdehyde. N-Acetyl-L-glutamate 5-semialdehyde + Orthophosphate + NADP+ <=> N-Acetyl-L-glutamate 5-phosphate + NADPH + H+ (R03443, EC 1.2.1.38). Catalysed by N-acetyl-gamma-glutamyl-phosphate reductase / acetylglutamate kinase: TREMEDRAFT_41142.
4) N-Acetyl-L-glutamate 5-semialdehyde => N-Acetylornithine. N-Acetylornithine + 2-Oxoglutarate <=> N-Acetyl-L-glutamate 5-semialdehyde + L-Glutamate (R02283, EC 2.6.1.11). Catalysed by acetylornithine aminotransferase: TREMEDRAFT_38616.
5) N-Acetylornithine => L-Ornithine. N-Acetylornithine + L-Glutamate <=> L-Ornithine + N-Acetyl-L-glutamate (R02282, EC 2.3.1.35). Catalysed by glutamate N-acetyltransferase / amino-acid N-acetyltransferase: TREMEDRAFT_42406.

Lysine biosynthesis, 2-oxoglutarate => 2-oxoadipate (module M00433, complete in this genome)
1) 2-Oxoglutarate + Acetyl-CoA => (R)-2-Hydroxybutane-1,2,4-tricarboxylate. Acetyl-CoA + H2O + 2-Oxoglutarate <=> (R)-2-Hydroxybutane-1,2,4-tricarboxylate + CoA (R00271, EC 2.3.3.14). Catalysed by homocitrate synthase: TREMEDRAFT_44559.
2) (R)-2-Hydroxybutane-1,2,4-tricarboxylate => (Z)-But-1-ene-1,2,4-tricarboxylate. (R)-2-Hydroxybutane-1,2,4-tricarboxylate <=> (Z)-But-1-ene-1,2,4-tricarboxylate + H2O (R03444, EC 4.2.1.-). Catalysed by homoaconitase: TREMEDRAFT_68617.
3) (Z)-But-1-ene-1,2,4-tricarboxylate => Homoisocitrate. Homoisocitrate <=> (Z)-But-1-ene-1,2,4-tricarboxylate + H2O (R04371, EC 4.2.1.36). Catalysed by homoaconitate hydratase: TREMEDRAFT_44947.
4) Homoisocitrate => 2-Oxoadipate. Homoisocitrate + NAD+ <=> 2-Oxoadipate + CO2 + NADH + H+ (R01934, EC 1.1.1.87). Catalysed by homoisocitrate dehydrogenase: TREMEDRAFT_37357.

Leucine biosynthesis, 2-oxoisovalerate => 2-oxoisocaproate (module M00432, complete in this genome)
1) 3-Methyl-2-oxobutanoic acid + Acetyl-CoA => alpha-Isopropylmalate. alpha-Isopropylmalate + CoA <=> Acetyl-CoA + 3-Methyl-2-oxobutanoic acid + H2O (R01213, EC 2.3.3.13). Catalysed by 2-isopropylmalate synthase: TREMEDRAFT_44350.
2) alpha-Isopropylmalate => (2R,3S)-3-Isopropylmalate. alpha-Isopropylmalate <=> 2-Isopropylmaleate + H2O (R03968, EC 4.2.1.33). Catalysed by 3-isopropylmalate dehydratase: TREMEDRAFT_29353. Then: (2R,3S)-3-Isopropylmalate <=> 2-Isopropylmaleate + H2O (R04001, EC 4.2.1.33). Catalysed by 3-isopropylmalate dehydratase: TREMEDRAFT_29353.
3) (2R,3S)-3-Isopropylmalate => 4-Methyl-2-oxopentanoate. (2R,3S)-3-Isopropylmalate + NAD+ <=> (2S)-2-Isopropyl-3-oxosuccinate + NADH + H+ (R04426, EC 1.1.1.85). Catalysed by 3-isopropylmalate dehydrogenase: TREMEDRAFT_74395. Then: 4-Methyl-2-oxopentanoate + CO2 <=> (2S)-2-Isopropyl-3-oxosuccinate (R01652). Non-enzymatic.

Further reactions
D-erythro-3-Methylmalate => 2-Oxobutanoate. 2-Oxobutanoate + CO2 + NADH + H+ <=> D-erythro-3-Methylmalate + NAD+ (R00994, EC 1.1.1.85). Catalysed by 3-isopropylmalate dehydrogenase: TREMEDRAFT_74395.
L-Aspartate => 4-Phospho-L-aspartate. ATP + L-Aspartate <=> ADP + 4-Phospho-L-aspartate (R00480, EC 2.7.2.4). Catalysed by aspartate kinase: TREMEDRAFT_72619.
4-Phospho-L-aspartate => L-Aspartate 4-semialdehyde. L-Aspartate 4-semialdehyde + Orthophosphate + NADP+ <=> 4-Phospho-L-aspartate + NADPH + H+ (R02291, EC 1.2.1.11). Catalysed by aspartate-semialdehyde dehydrogenase: TREMEDRAFT_40223.
2-Oxoglutarate <=> L-Glutamate. L-Alanine + 2-Oxoglutarate <=> Pyruvate + L-Glutamate (R00258, EC 2.6.1.2). Catalysed by alanine transaminase: TREMEDRAFT_71968.
Links 2-Oxoglutarate + L-Phenylalanine and L-Glutamate + Phenylpyruvate. L-Phenylalanine + 2-Oxoglutarate <=> Phenylpyruvate + L-Glutamate (R00694, EC 2.6.1.1, 2.6.1.5, 2.6.1.57). Catalysed by aromatic amino acid aminotransferase I / 2-aminoadipate transaminase: TREMEDRAFT_68672, TREMEDRAFT_71644; aspartate aminotransferase, mitochondrial: TREMEDRAFT_15869, TREMEDRAFT_43904, TREMEDRAFT_68635.
Links 2-Oxoglutarate + L-Tyrosine and L-Glutamate + 3-(4-Hydroxyphenyl)pyruvate. L-Tyrosine + 2-Oxoglutarate <=> 3-(4-Hydroxyphenyl)pyruvate + L-Glutamate (R00734, EC 2.6.1.1, 2.6.1.5, 2.6.1.57). Catalysed by aromatic amino acid aminotransferase I / 2-aminoadipate transaminase: TREMEDRAFT_68672, TREMEDRAFT_71644; aspartate aminotransferase, mitochondrial: TREMEDRAFT_15869, TREMEDRAFT_43904, TREMEDRAFT_68635.
2-Oxoglutarate => Succinyl-CoA. 2-Oxoglutarate + CoA + NAD+ <=> Succinyl-CoA + CO2 + NADH + H+ (R08549, EC 1.2.1.105). Catalysed by 2-oxoglutarate dehydrogenase E1 component: TREMEDRAFT_39155; dihydrolipoyl dehydrogenase: TREMEDRAFT_39666; 2-oxoglutarate dehydrogenase E2 component (dihydrolipoamide succinyltransferase): TREMEDRAFT_39108.
Homoisocitrate => Oxaloglutarate. Homoisocitrate + NAD+ <=> Oxaloglutarate + NADH + H+ (R04862, EC 1.1.1.87). Catalysed by homoisocitrate dehydrogenase: TREMEDRAFT_37357.
Oxaloglutarate => 2-Oxoadipate. Oxaloglutarate <=> 2-Oxoadipate + CO2 (R01936, EC 1.1.1.87). Catalysed by homoisocitrate dehydrogenase: TREMEDRAFT_37357.
2-Oxoadipate => Glutaryl-CoA. 2-Oxoadipate + CoA + NAD+ <=> Glutaryl-CoA + CO2 + NADH + H+ (R01933, EC 1.2.1.-). Catalysed by dihydrolipoyl dehydrogenase: TREMEDRAFT_39666; 2-oxoglutarate dehydrogenase E2 component (dihydrolipoamide succinyltransferase): TREMEDRAFT_39108; 2-oxoadipate dehydrogenase E1 component: TREMEDRAFT_39360.
2-Oxoadipate <=> L-2-Aminoadipate. L-2-Aminoadipate + 2-Oxoglutarate <=> 2-Oxoadipate + L-Glutamate (R01939, EC 2.6.1.39). Catalysed by aromatic amino acid aminotransferase I / 2-aminoadipate transaminase: TREMEDRAFT_68672, TREMEDRAFT_71644.
Pyruvate => Acetyl-CoA. Pyruvate + CoA + NAD+ <=> Acetyl-CoA + CO2 + NADH + H+ (R00209, EC 1.2.1.104). Catalysed by pyruvate dehydrogenase E1 component subunit alpha: TREMEDRAFT_44393; pyruvate dehydrogenase E1 component subunit beta: TREMEDRAFT_73309; dihydrolipoyl dehydrogenase: TREMEDRAFT_39666; pyruvate dehydrogenase E2 component (dihydrolipoyllysine-residue acetyltransferase): TREMEDRAFT_74672.
3-Methyl-2-oxobutanoic acid => 2-Methylpropanoyl-CoA. 3-Methyl-2-oxobutanoic acid + CoA + NAD+ <=> 2-Methylpropanoyl-CoA + CO2 + NADH + H+ (R01210, EC 1.2.1.25). Catalysed by 2-oxoisovalerate dehydrogenase E1 component subunit alpha: TREMEDRAFT_27686; 2-oxoisovalerate dehydrogenase E1 component subunit beta: TREMEDRAFT_29051; dihydrolipoyl dehydrogenase: TREMEDRAFT_39666; 2-oxoisovalerate dehydrogenase E2 component (dihydrolipoyl transacylase): TREMEDRAFT_45044.
2-Oxobutanoate <=> (S)-2-Aminobutanoate. (S)-2-Aminobutanoate + 2-Oxoglutarate <=> 2-Oxobutanoate + L-Glutamate (R10991, EC 2.6.1.42). Catalysed by branched-chain amino acid aminotransferase: TREMEDRAFT_26799, TREMEDRAFT_33395.
(S)-3-Methyl-2-oxopentanoic acid => (S)-2-Methylbutanoyl-CoA. (S)-3-Methyl-2-oxopentanoic acid + CoA + NAD+ <=> (S)-2-Methylbutanoyl-CoA + CO2 + NADH + H+ (R03171, EC 1.2.1.25). Catalysed by 2-oxoisovalerate dehydrogenase E1 component subunit alpha: TREMEDRAFT_27686; 2-oxoisovalerate dehydrogenase E1 component subunit beta: TREMEDRAFT_29051; dihydrolipoyl dehydrogenase: TREMEDRAFT_39666; 2-oxoisovalerate dehydrogenase E2 component (dihydrolipoyl transacylase): TREMEDRAFT_45044.
Oxaloacetate <=> L-Aspartate. L-Aspartate + 2-Oxoglutarate <=> Oxaloacetate + L-Glutamate (R00355, EC 2.6.1.1). Catalysed by aspartate aminotransferase, mitochondrial: TREMEDRAFT_15869, TREMEDRAFT_43904, TREMEDRAFT_68635.
alpha-Isopropylmalate => (2R,3S)-3-Isopropylmalate. (2R,3S)-3-Isopropylmalate <=> alpha-Isopropylmalate (R10170, EC 4.2.1.33). Catalysed by 3-isopropylmalate dehydratase: TREMEDRAFT_29353.
(2R,3S)-3-Isopropylmalate => 4-Methyl-2-oxopentanoate. (2R,3S)-3-Isopropylmalate + NAD+ <=> 4-Methyl-2-oxopentanoate + CO2 + NADH + H+ (R10052, EC 1.1.1.85). Catalysed by 3-isopropylmalate dehydrogenase: TREMEDRAFT_74395.
4-Methyl-2-oxopentanoate <=> L-Leucine. L-Leucine + 2-Oxoglutarate <=> 4-Methyl-2-oxopentanoate + L-Glutamate (R01090, EC 2.6.1.42). Catalysed by branched-chain amino acid aminotransferase: TREMEDRAFT_26799, TREMEDRAFT_33395.
4-Methyl-2-oxopentanoate => 3-Methylbutanoyl-CoA. 4-Methyl-2-oxopentanoate + CoA + NAD+ <=> 3-Methylbutanoyl-CoA + CO2 + NADH + H+ (R01651, EC 1.2.1.25). Catalysed by 2-oxoisovalerate dehydrogenase E1 component subunit alpha: TREMEDRAFT_27686; 2-oxoisovalerate dehydrogenase E1 component subunit beta: TREMEDRAFT_29051; dihydrolipoyl dehydrogenase: TREMEDRAFT_39666; 2-oxoisovalerate dehydrogenase E2 component (dihydrolipoyl transacylase): TREMEDRAFT_45044.
L-Alanine <=> Pyruvate. L-Alanine + Glyoxylate <=> Pyruvate + Glycine (R00369, EC 2.6.1.44). Catalysed by alanine-glyoxylate transaminase / serine-glyoxylate transaminase / serine-pyruvate transaminase: TREMEDRAFT_45959.
Links 2-Oxo-5-methylthiopentanoic acid and Homomethionine. 2-Oxo-5-methylthiopentanoic acid + L-Amino acid <=> Homomethionine + 2-Oxo acid (R08622, EC 2.6.1.-). Catalysed by branched-chain amino acid aminotransferase: TREMEDRAFT_26799, TREMEDRAFT_33395.
Links 2-Oxo-6-methylthiohexanoic acid and Dihomomethionine. 2-Oxo-6-methylthiohexanoic acid + L-Amino acid <=> Dihomomethionine + 2-Oxo acid (R08626, EC 2.6.1.-). Catalysed by branched-chain amino acid aminotransferase: TREMEDRAFT_26799, TREMEDRAFT_33395.

Modules complete in this genome
Valine/isoleucine biosynthesis, pyruvate => valine / 2-oxobutanoate => isoleucine (M00019)
Ornithine biosynthesis, glutamate => ornithine (M00028)
Citrate cycle, first carbon oxidation, oxaloacetate => 2-oxoglutarate (M00010)
Citrate cycle, second carbon oxidation, 2-oxoglutarate => oxaloacetate (M00011)
Lysine biosynthesis, 2-oxoglutarate => 2-oxoadipate (M00433)
Leucine biosynthesis, 2-oxoisovalerate => 2-oxoisocaproate (M00432)
Pyruvate oxidation, pyruvate => acetyl-CoA (M00307)

Related pathways
Citrate cycle (TCA cycle); Arginine biosynthesis; Alanine, aspartate and glutamate metabolism; Glycine, serine and threonine metabolism; Cysteine and methionine metabolism; Valine, leucine and isoleucine biosynthesis; Lysine biosynthesis; Lysine degradation; Pyruvate metabolism; Propanoate metabolism; Methane metabolism
